Histidine metabolism in Yarrowia lipolytica CLIB122
Subsystem of blankName (SysBioChalmers/Yarrowia_Multifactor), a genome-scale metabolic model of Yarrowia lipolytica CLIB122. It holds 10 reactions and 8 genes.

reaction | equation | compartment | EC | gene rule | PMID
225: ATP phosphoribosyltransferase | ATP + PRPP + 2.17837 prot_Q99145 => diphosphate + 5-phosphoribosyl-ATP | cytoplasm | - | YALI0C05170g | -
910: phosphoribosyl-ATP pyrophosphatase | H2O + 5-phosphoribosyl-ATP + 36.1225 prot_Q6CGV2 => H+_p+1 + diphosphate + 1-(5-phosphoribosyl)-5'-AMP | cytoplasm | - | YALI0A15950g | -
909: phosphoribosyl-AMP cyclohydrolase | H2O + 1-(5-phosphoribosyl)-5'-AMP + 0.728333 prot_Q6CGV2 => 1-(5-phospho-D-ribosyl)-5-[(5-phospho-D-ribosylamino)methylideneamino]imidazole-4-carboxamide | cytoplasm | - | YALI0A15950g | -
7: 1-(5-phosphoribosyl)-5-[(5-phosphoribosylamino)methylideneamino)imidazole-4-carboxamide isomerase | 1-(5-phospho-D-ribosyl)-5-[(5-phospho-D-ribosylamino)methylideneamino]imidazole-4-carboxamide + 0.252587 prot_Q6C2U0 => 5-[(5-phospho-1-deoxy-D-ribulos-1-ylamino)methylideneamino]-1-(5-phospho-D-ribosyl)imidazole-4-carboxamide | cytoplasm | - | YALI0F05192g | -
563: Imidazole-glycerol-3-phosphate synthase | L-glutamine + 5-[(5-phospho-1-deoxy-D-ribulos-1-ylamino)methylideneamino]-1-(5-phospho-D-ribosyl)imidazole-4-carboxamide + 0.00267501 prot_Q6CCR8 => H+_p+1 + AICAR + L-glutamate + D-erythro-1-(imidazol-4-yl)glycerol 3-phosphate | cytoplasm | - | YALI0C07128g | -
538: histidinol-phosphate transaminase | L-glutamate + 3-(imidazol-4-yl)-2-oxopropyl dihydrogen phosphate + 5.1583 prot_Q6C7F4 => 2-oxoglutarate + L-histidinol phosphate | cytoplasm | - | YALI0E01254g | -
537: histidinol-phosphatase | H2O + L-histidinol phosphate + 0.00467575 prot_Q6C6Z5 => phosphate + L-histidinol | cytoplasm | - | YALI0E05049g | -
536: histidinol dehydrogenase | 2 NAD + H2O + L-histidinol + 0.728333 prot_Q6CGV2 => 3 H+_p+1 + 2 NADH + L-histidine | cytoplasm | - | YALI0A15950g | -
541: hnRNP arginine N-methyltransferase | S-adenosyl-L-methionine + L-histidine + 1.00793 prot_Q6C5G4 => H+_p+1 + S-adenosyl-L-homocysteine + N(pros)-methyl-L-histidine | cytoplasm | - | YALI0E18282g | -
564: imidazoleglycerol-phosphate dehydratase | D-erythro-1-(imidazol-4-yl)glycerol 3-phosphate + 0.00673333 prot_Q6C3L0 => H2O + 3-(imidazol-4-yl)-2-oxopropyl dihydrogen phosphate | cytoplasm | - | YALI0E33957g | -

Genes: YALI0C05170g, YALI0A15950g, YALI0E05049g, YALI0E01254g, YALI0E18282g, YALI0C07128g, YALI0E33957g, YALI0F05192g